Cardiolipin Biosynthesis CL(18:2(9Z,11Z)/18:1(9Z)/18:2(9Z,12Z)/16:0) (SMP0216506)

Organism: Homo sapiens
Category: Metabolic

Summary:
Cardiolipin (CL) is an important component of the inner mitochondrial membrane where it constitutes about 20% of the total lipid composition. It is essential for the optimal function of numerous enzymes that are involved in mitochondrial energy metabolism (Wikipedia). Cardiolipin biosynthesis occurs mainly in the mitochondria, but there also exists an alternative synthesis route for CDP-diacylglycerol that takes place in the endoplasmic reticulum. This second route may supplement this pathway. All membrane-localized enzymes are coloured dark green in the image. First, dihydroxyacetone phosphate (or glycerone phosphate) from glycolysis is used by the cytosolic enzyme glycerol-3-phosphate dehydrogenase [NAD(+)] to synthesize sn-glycerol 3-phosphate. Second, the mitochondrial outer membrane enzyme glycerol-3-phosphate acyltransferase esterifies an acyl-group to the sn-1 position of sn-glycerol 3-phosphate to form 1-acyl-sn-glycerol 3-phosphate (lysophosphatidic acid or LPA). Third, the enzyme 1-acyl-sn-glycerol-3-phosphate acyltransferase converts LPA into phosphatidic acid (PA or 1,2-diacyl-sn-glycerol 3-phosphate) by esterifying an acyl-group to the sn-2 position of the glycerol backbone. PA is then transferred to the inner mitochondrial membrane to continue cardiolipin synthesis. Fourth, magnesium-dependent phosphatidate cytidylyltransferase catalyzes the conversion of PA into CDP-diacylglycerol. Fifth, CDP-diacylglycerol--glycerol-3-phosphate 3-phosphatidyltransferase synthesizes phosphatidylglycerophosphate (PGP). Sixth, phosphatidylglycerophosphatase and protein-tyrosine phosphatase dephosphorylates PGP to form phosphatidylglycerol (PG). Last, cardiolipin synthase catalyzes the synthesis of cardiolipin by transferring a phosphatidyl group from a second CDP-diacylglycerol to PG. It requires a divalent metal cation cofactor.

Reactions among these elements:
1. Dihydroxyacetone phosphate + NADH => Glycerol 3-phosphate + NAD; catalysed by Glycerol-3-phosphate dehydrogenase [NAD(+)], cytoplasmic (GPD1)

Proteins:
Glycerol-3-phosphate dehydrogenase [NAD(+)], cytoplasmic (GPD1, P21695); 1-Acyl-sn-glycerol-3-phosphate acyltransferase epsilon (AGPAT5, Q9NUQ2); Phosphatidate cytidylyltransferase 2 (CDS2, O95674); CDP-diacylglycerol--glycerol-3-phosphate 3-phosphatidyltransferase, mitochondrial (PGS1, Q32NB8); Phosphatidylglycerophosphatase and protein-tyrosine phosphatase 1 (PTPMT1, Q8WUK0); Cardiolipin synthase (CRLS1, Q9UJA2); Glycerol-3-phosphate acyltransferase

Genes in the diagram:
GPAM

Metabolites:
(9Z,11Z)-Octadecadienoyl-CoA; CDP-DG(18:2(9Z,12Z)/16:0); Coenzyme A; Cytidine monophosphate; Cytidine triphosphate; Dihydroxyacetone phosphate; Glycerol 3-phosphate; Hydrogen Ion; NAD; NADH; Oleoyl-CoA; PG(16:0/16:0); Phosphate; Pyrophosphate; Water

References:
PMID 16678169, PMID 21173190, PMID 22409430, PMID 16460752, PMID 24549054, PMID 7772607, PMID 14702039, PMID 17974005